# Cardiolipin Biosynthesis CL(14:0/15:0/16:1(11Z)/25:1(9Z)) (PW008748)

Organism: Saccharomyces cerevisiae S288C
Source: YMDB

## Reactions of these enzymes among the pathway's metabolites
1. PA(14:0/15:0) + Hydrogen Ion + Cytidine triphosphate => Pyrophosphate + CDP-DG(14:0/15:0); enzyme: Phosphatidate cytidylyltransferase (CDS1), Phosphatidate cytidylyltransferase, mitochondrial (TAM41)
2. CDP-DG(14:0/15:0) + Glycerol 3-phosphate => PGP(14:0/15:0) + Hydrogen Ion + Cytidine monophosphate; enzyme: CDP-diacylglycerol--glycerol-3-phosphate 3-phosphatidyltransferase (PGS1)
3. PGP(14:0/15:0) + Water => Phosphate + PG(14:0/15:0); enzyme: Phosphatidylglycerophosphatase GEP4, mitochondrial (GEP4)
4. PG(14:0/15:0) + CDP-DG(16:1(11Z)/25:1(9Z)) => Cytidine monophosphate + Hydrogen Ion + CL(14:0/15:0/16:1(11Z)/25:1(9Z)); enzyme: Cardiolipin synthase (CRD1)
5. CL(14:0/15:0/16:1(11Z)/25:1(9Z)) => 1-MLCL(0:0/16:0/16:0/16:0); enzyme: Cld1p (N1P9W4)
6. 2-MLCL(16:0/16:0/16:0/0:0) => CL(14:0/15:0/16:1(11Z)/25:1(9Z)); enzyme: Taz1p (N1NWI7)

## Proteins
Probable 1-acyl-sn-glycerol-3-phosphate acyltransferase (SLC1, YDL052C, P33333); Glycerol-3-phosphate O-acyltransferase 1 (GPT1, YBL011W, P32784); Glycerol-3-phosphate O-acyltransferase 2 (GPT2, YKR067W, P36148); Lysophospholipid acyltransferase (ALE1, YOR175C, Q08548); CDP-diacylglycerol--glycerol-3-phosphate 3-phosphatidyltransferase (PGS1, YCL004W, P25578); Phosphatidate cytidylyltransferase (CDS1, YBR029C, P38221); Cardiolipin synthase (CRD1, YDL142C, Q07560); Lipase 5 (TGL5, YOR081C, Q12043); Lipase 4 (TGL4, YKR089C, P36165); Phosphatidylglycerophosphatase GEP4, mitochondrial (GEP4, YHR100C, P38812); Taz1p (N1NWI7); Cld1p (N1P9W4); Mitochondrial distribution and morphology protein 35 (MDM35, YKL053C-A, O60200); Mitochondrial distribution and morphology protein 10 (MDM10, YAL010C, P18409); Maintenance of mitochondrial morphology protein 1 (MMM1, YLL006W, P41800); Mitochondrial distribution and morphology protein 34 (MDM34, YGL219C, P53083); Phosphatidate cytidylyltransferase, mitochondrial (TAM41, YGR046W, P53230); Protein UPS1, mitochondrial (UPS1, YLR193C, Q05776); Lysophosphatidic acid:oleoyl-CoA acyltransferase 1 (LOA1, YPR139C, Q06508); Mitochondrial distribution and morphology protein 12 (MDM12, YOL009C, Q92328)

## Metabolites
Coenzyme A; Glycerol 3-phosphate; Pyrophosphate; LPA(16:0/0:0); Cytidine triphosphate; Palmityl-CoA; Dihydroxyacetone phosphate; Cytidine monophosphate; NADPH; NADP; hexadec-2-enoyl-CoA; palmitoyl-CoA; hydron; water; phosphate; PA(16:0/16:1(9Z)); CL(14:0/15:0/16:1(11Z)/25:1(9Z)); 1-MLCL(0:0/16:0/16:0/16:0); 2-MLCL(16:0/16:0/16:0/0:0); CDP-DG(14:0/15:0); CDP-DG(16:1(11Z)/25:1(9Z)); PA(14:0/15:0); PGP(14:0/15:0); PG(14:0/15:0); Glycerone phosphate